# Microbial metabolism in diverse environments - Marinobacter salinus (part 1 of 2)
KEGG pathway msq01120
Organism: Marinobacter salinus (Prokaryotes > Bacteria > other Gammaproteobacteria > Marinobacter)
The steps and any description are KEGG's general ones. This genome's genes are matched to them by orthology.
Class: Pathway map

## Catechol meta-cleavage, catechol => acetyl-CoA / 4-methylcatechol => propanoyl-CoA (module M00569, complete in this genome)
1) Catechol <=> 2-Hydroxymuconate semialdehyde. Catechol + Oxygen <=> 2-Hydroxymuconate semialdehyde (R00816, EC 1.13.11.2). Catalysed by catechol 2,3-dioxygenase: BKP64_13865.
2) 2-Hydroxymuconate semialdehyde <=> 2-Hydroxymuconate. 2-Hydroxymuconate semialdehyde + NAD+ + H2O <=> 2-Hydroxymuconate + NADH + H+ (R02762, EC 1.2.1.85). Catalysed by aminomuconate-semialdehyde/2-hydroxymuconate-6-semialdehyde dehydrogenase: BKP64_13860.
3) 2-Hydroxymuconate <=> gamma-Oxalocrotonate (R03966, EC 5.3.2.6). Catalysed by 4-oxalocrotonate tautomerase: BKP64_00585, BKP64_13830.
4) gamma-Oxalocrotonate <=> 2-Hydroxy-2,4-pentadienoate. gamma-Oxalocrotonate <=> 2-Hydroxy-2,4-pentadienoate + CO2 (R02602, EC 4.1.1.77). Catalysed by 2-oxo-3-hexenedioate decarboxylase: BKP64_13835.
- Alternative to steps 2-4: 2-Hydroxymuconate semialdehyde <=> 2-Hydroxy-2,4-pentadienoate. 2-Hydroxy-2,4-pentadienoate + Formate <=> 2-Hydroxymuconate semialdehyde + H2O (R02604, EC 3.7.1.9). Catalysed by 2-hydroxymuconate-semialdehyde hydrolase: BKP64_13855.
5) 2-Hydroxy-2,4-pentadienoate <=> 4-Hydroxy-2-oxopentanoate. 2-Hydroxy-2,4-pentadienoate + H2O <=> 4-Hydroxy-2-oxopentanoate (R02601, EC 4.2.1.80). Catalysed by 2-oxopent-4-enoate/cis-2-oxohex-4-enoate hydratase: BKP64_13850.
6) 4-Hydroxy-2-oxopentanoate <=> Pyruvate + Acetaldehyde. Acetaldehyde + Pyruvate <=> 4-Hydroxy-2-oxopentanoate (R00750, EC 4.1.3.39). Catalysed by 4-hydroxy 2-oxovalerate aldolase: BKP64_13840.
7) Acetaldehyde <=> Acetyl-CoA. Acetaldehyde + CoA + NAD+ <=> Acetyl-CoA + NADH + H+ (R00228, EC 1.2.1.10). Catalysed by acetaldehyde dehydrogenase: BKP64_13845.
8) New starting compound: 4-Methylcatechol <=> 2-Hydroxy-5-methyl-cis,cis-muconic semialdehyde. 4-Methylcatechol + Oxygen <=> 2-Hydroxy-5-methyl-cis,cis-muconic semialdehyde (R05295, EC 1.13.11.2). Catalysed by catechol 2,3-dioxygenase: BKP64_13865.
9) 2-Hydroxy-5-methyl-cis,cis-muconic semialdehyde <=> 2-Hydroxy-5-methyl-cis,cis-muconate. 2-Hydroxy-5-methyl-cis,cis-muconic semialdehyde + NAD+ + H2O <=> 2-Hydroxy-5-methyl-cis,cis-muconate + NADH + H+ (R05353, EC 1.2.1.85). Catalysed by aminomuconate-semialdehyde/2-hydroxymuconate-6-semialdehyde dehydrogenase: BKP64_13860.
10) 2-Hydroxy-5-methyl-cis,cis-muconate <=> 2-Oxo-5-methyl-cis-muconate (R05389, EC 5.3.2.6). Catalysed by 4-oxalocrotonate tautomerase: BKP64_00585, BKP64_13830.
11) 2-Oxo-5-methyl-cis-muconate <=> 2-Hydroxy-cis-hex-2,4-dienoate. 2-Oxo-5-methyl-cis-muconate <=> 2-Hydroxy-cis-hex-2,4-dienoate + CO2 (R05374, EC 4.1.1.77). Catalysed by 2-oxo-3-hexenedioate decarboxylase: BKP64_13835.
- Alternative to steps 9-11: 2-Hydroxy-5-methyl-cis,cis-muconic semialdehyde <=> 2-Hydroxy-cis-hex-2,4-dienoate. 2-Hydroxy-5-methyl-cis,cis-muconic semialdehyde + H2O <=> Formate + 2-Hydroxy-cis-hex-2,4-dienoate (R05865, EC 3.7.1.9). Catalysed by 2-hydroxymuconate-semialdehyde hydrolase: BKP64_13855.
12) 2-Hydroxy-cis-hex-2,4-dienoate <=> 4-Hydroxy-2-oxohexanoic acid. 2-Hydroxy-cis-hex-2,4-dienoate + H2O <=> 4-Hydroxy-2-oxohexanoic acid (R05864, EC 4.2.1.132). Catalysed by 2-oxopent-4-enoate/cis-2-oxohex-4-enoate hydratase: BKP64_13850.
13) 4-Hydroxy-2-oxohexanoic acid <=> Pyruvate + Propanal. Reaction R05298. No gene is listed for this step.
14) Propanal <=> Propanoyl-CoA. Reaction R09097. No gene is listed for this step.

## Methylcitrate cycle (module M00982, complete in this genome)
1) Oxaloacetate + Propanoyl-CoA <=> 2-Methylcitrate. 2-Methylcitrate + CoA <=> Propanoyl-CoA + Oxaloacetate + H2O (R00931, EC 2.3.3.5). Catalysed by 2-methylcitrate synthase: BKP64_04490.
2) 2-Methylcitrate <=> 2-Methyl-trans-aconitate. 2-Methylcitrate <=> 2-Methyl-trans-aconitate + H2O (R11263, EC 4.2.1.117). Catalysed by 2-methylcitrate dehydratase (2-methyl-trans-aconitate forming): BKP64_04495.
3) 2-Methyl-trans-aconitate <=> (Z)-But-2-ene-1,2,3-tricarboxylate (R11264, EC 5.3.3.-). Catalysed by 2-methylaconitate isomerase: BKP64_04500.
- Alternative to steps 2-3: 2-Methylcitrate <=> (Z)-But-2-ene-1,2,3-tricarboxylate. 2-Methylcitrate <=> (Z)-But-2-ene-1,2,3-tricarboxylate + H2O (R04424, EC 4.2.1.79). Catalysed by 2-methylcitrate dehydratase: BKP64_04505.
4) (Z)-But-2-ene-1,2,3-tricarboxylate <=> (2S,3R)-3-Hydroxybutane-1,2,3-tricarboxylate. (2S,3R)-3-Hydroxybutane-1,2,3-tricarboxylate <=> (Z)-But-2-ene-1,2,3-tricarboxylate + H2O (R04425, EC 4.2.1.99). Catalysed by aconitate hydratase 2 / 2-methylisocitrate dehydratase: BKP64_03415.
5) (2S,3R)-3-Hydroxybutane-1,2,3-tricarboxylate <=> Succinate. (2S,3R)-3-Hydroxybutane-1,2,3-tricarboxylate <=> Pyruvate + Succinate (R00409, EC 4.1.3.30). Catalysed by isocitrate/methylisocitrate lyase: BKP64_17515; methylisocitrate lyase: BKP64_04485.
6) Succinate <=> Fumarate. Quinone + Succinate <=> Hydroquinone + Fumarate (R02164, EC 1.3.5.1). Catalysed by succinate dehydrogenase flavoprotein subunit: BKP64_06725; succinate dehydrogenase iron-sulfur subunit: BKP64_06720; succinate dehydrogenase cytochrome b subunit: BKP64_06735; succinate dehydrogenase membrane anchor subunit: BKP64_06730.
7) Fumarate <=> (S)-Malate. (S)-Malate <=> Fumarate + H2O (R01082, EC 4.2.1.2). Catalysed by fumarate hydratase, class I: BKP64_08695; fumarate hydratase, class II: aspA (BKP64_17975).
8) (S)-Malate <=> Oxaloacetate. (S)-Malate + Quinone <=> Oxaloacetate + Hydroquinone (R00361, EC 1.1.5.4). Catalysed by malate dehydrogenase (quinone): BKP64_05870, BKP64_18020.

## Ectoine biosynthesis, aspartate => ectoine (module M00033, complete in this genome)
1) L-Aspartate <=> 4-Phospho-L-aspartate. ATP + L-Aspartate <=> ADP + 4-Phospho-L-aspartate (R00480, EC 2.7.2.4). Catalysed by aspartate kinase: BKP64_07860, BKP64_14575.
2) 4-Phospho-L-aspartate <=> L-Aspartate 4-semialdehyde. L-Aspartate 4-semialdehyde + Orthophosphate + NADP+ <=> 4-Phospho-L-aspartate + NADPH + H+ (R02291, EC 1.2.1.11). Catalysed by aspartate-semialdehyde dehydrogenase: BKP64_04985.
3) L-Aspartate 4-semialdehyde <=> L-2,4-Diaminobutanoate. L-Glutamate + L-Aspartate 4-semialdehyde <=> 2-Oxoglutarate + L-2,4-Diaminobutanoate (R06977, EC 2.6.1.76). Catalysed by diaminobutyrate-2-oxoglutarate transaminase: BKP64_14580.
4) L-2,4-Diaminobutanoate <=> N(gamma)-Acetyldiaminobutyrate. L-2,4-Diaminobutanoate + Acetyl-CoA <=> N(gamma)-Acetyldiaminobutyrate + CoA (R06978, EC 2.3.1.178). Catalysed by L-2,4-diaminobutyric acid acetyltransferase: BKP64_14585.
5) N(gamma)-Acetyldiaminobutyrate <=> Ectoine. N(gamma)-Acetyldiaminobutyrate <=> H2O + Ectoine (R06979, EC 4.2.1.108). Catalysed by L-ectoine synthase: ectC (BKP64_14925).

## Pentose phosphate pathway, non-oxidative phase, fructose-6P => ribose-5P (module M00007, complete in this genome)
1) D-Fructose 6-phosphate + D-Glyceraldehyde 3-phosphate <=> D-Erythrose 4-phosphate + D-Xylulose 5-phosphate (R01067, EC 2.2.1.1). Catalysed by transketolase: BKP64_00285.
2) D-Erythrose 4-phosphate + D-Fructose 6-phosphate <=> Sedoheptulose 7-phosphate + D-Glyceraldehyde 3-phosphate. Sedoheptulose 7-phosphate + D-Glyceraldehyde 3-phosphate <=> D-Erythrose 4-phosphate + D-Fructose 6-phosphate (R08575, EC 2.2.1.2). Catalysed by transaldolase: BKP64_03210, BKP64_04190.
3) Sedoheptulose 7-phosphate + D-Glyceraldehyde 3-phosphate <=> D-Ribose 5-phosphate + D-Xylulose 5-phosphate (R01641, EC 2.2.1.1). Catalysed by transketolase: BKP64_00285.
4) D-Xylulose 5-phosphate <=> D-Ribulose 5-phosphate. D-Ribulose 5-phosphate <=> D-Xylulose 5-phosphate (R01529, EC 5.1.3.1). Catalysed by ribulose-phosphate 3-epimerase: BKP64_17270.
5) D-Ribulose 5-phosphate <=> D-Ribose 5-phosphate. D-Ribose 5-phosphate <=> D-Ribulose 5-phosphate (R01056, EC 5.3.1.6). Catalysed by ribose 5-phosphate isomerase A: BKP64_17635.

## Homoprotocatechuate degradation, homoprotocatechuate => 2-oxohept-3-enedioate (module M00533, complete in this genome)
1) 3,4-Dihydroxyphenylacetate <=> 2-Hydroxy-5-carboxymethylmuconate semialdehyde. 3,4-Dihydroxyphenylacetate + Oxygen <=> 2-Hydroxy-5-carboxymethylmuconate semialdehyde (R03303, EC 1.13.11.15). Catalysed by 3,4-dihydroxyphenylacetate 2,3-dioxygenase: BKP64_00750.
2) 2-Hydroxy-5-carboxymethylmuconate semialdehyde <=> 5-Carboxymethyl-2-hydroxymuconate. 2-Hydroxy-5-carboxymethylmuconate semialdehyde + NAD+ + H2O <=> 5-Carboxymethyl-2-hydroxymuconate + NADH + H+ (R04418, EC 1.2.1.60). Catalysed by 5-carboxymethyl-2-hydroxymuconic-semialdehyde dehydrogenase: BKP64_00770.
3) 5-Carboxymethyl-2-hydroxymuconate <=> 5-Carboxy-2-oxohept-3-enedioate (R04379, EC 5.3.3.10). Catalysed by 5-carboxymethyl-2-hydroxymuconate isomerase: BKP64_00795.
4) 5-Carboxy-2-oxohept-3-enedioate <=> 2-Hydroxyhepta-2,4-dienedioate. 5-Carboxy-2-oxohept-3-enedioate <=> 2-Hydroxyhepta-2,4-dienedioate + CO2 (R04380, EC 4.1.1.68). Catalysed by 5-oxopent-3-ene-1,2,5-tricarboxylate decarboxylase / 2-hydroxyhepta-2,4-diene-1,7-dioate isomerase: BKP64_00775, BKP64_00780.
5) 2-Hydroxyhepta-2,4-dienedioate <=> 2-Oxohept-3-enedioate. 2-Oxohept-3-enedioate <=> 2-Hydroxyhepta-2,4-dienedioate (R04134, EC 5.3.3.-). Catalysed by 5-oxopent-3-ene-1,2,5-tricarboxylate decarboxylase / 2-hydroxyhepta-2,4-diene-1,7-dioate isomerase: BKP64_00775, BKP64_00780.

## Entner-Doudoroff pathway, glucose-6P => glyceraldehyde-3P + pyruvate (module M00008, complete in this genome)
1) beta-D-Glucose 6-phosphate <=> D-Glucono-1,5-lactone 6-phosphate. beta-D-Glucose 6-phosphate + NADP+ <=> D-Glucono-1,5-lactone 6-phosphate + NADPH + H+ (R02736, EC 1.1.1.363, 1.1.1.49). Catalysed by glucose-6-phosphate 1-dehydrogenase: BKP64_03580.
2) D-Glucono-1,5-lactone 6-phosphate <=> 6-Phospho-D-gluconate. D-Glucono-1,5-lactone 6-phosphate + H2O <=> 6-Phospho-D-gluconate (R02035, EC 3.1.1.31). Catalysed by 6-phosphogluconolactonase: BKP64_03585.
3) 6-Phospho-D-gluconate <=> 2-Dehydro-3-deoxy-6-phospho-D-gluconate. 6-Phospho-D-gluconate <=> 2-Dehydro-3-deoxy-6-phospho-D-gluconate + H2O (R02036, EC 4.2.1.12). Catalysed by phosphogluconate dehydratase: BKP64_03605.
4) 2-Dehydro-3-deoxy-6-phospho-D-gluconate <=> D-Glyceraldehyde 3-phosphate + Pyruvate (R05605, EC 4.1.2.14). Catalysed by 2-dehydro-3-deoxyphosphogluconate aldolase / (4S)-4-hydroxy-2-oxoglutarate aldolase: BKP64_03590.

## Benzene degradation, benzene => catechol (module M00548, complete in this genome)
1) Benzene <=> Phenol. Benzene + Oxygen + NADH + H+ <=> Phenol + NAD+ + H2O (R10042, EC 1.14.13.244). Catalysed by phenol/toluene 2-monooxygenase (NADH) P3/A3: BKP64_13885; phenol/toluene 2-monooxygenase (NADH) P1/A1: BKP64_13895; phenol/toluene 2-monooxygenase (NADH) P2/A2: BKP64_13890; phenol/toluene 2-monooxygenase (NADH) P4/A4: BKP64_13880; phenol/toluene 2-monooxygenase (NADH) P5/A5: BKP64_13875; phenol/toluene 2-monooxygenase (NADH) P0/A0: BKP64_13900.
2) Phenol <=> Catechol. Phenol + Oxygen + NADH + H+ <=> Catechol + NAD+ + H2O (R10043, EC 1.14.13.244). Catalysed by phenol/toluene 2-monooxygenase (NADH) P3/A3: BKP64_13885; phenol/toluene 2-monooxygenase (NADH) P1/A1: BKP64_13895; phenol/toluene 2-monooxygenase (NADH) P2/A2: BKP64_13890; phenol/toluene 2-monooxygenase (NADH) P4/A4: BKP64_13880; phenol/toluene 2-monooxygenase (NADH) P5/A5: BKP64_13875; phenol/toluene 2-monooxygenase (NADH) P0/A0: BKP64_13900.

## Phosphate acetyltransferase-acetate kinase pathway, acetyl-CoA => acetate (module M00579, complete in this genome)
1) Acetyl-CoA <=> Acetyl phosphate. Acetyl-CoA + Orthophosphate <=> CoA + Acetyl phosphate (R00230, EC 2.3.1.8). Catalysed by phosphate acetyltransferase: BKP64_06840.
2) Acetyl phosphate <=> Acetate. ATP + Acetate <=> ADP + Acetyl phosphate (R00315, EC 2.7.2.1). Catalysed by acetate kinase: BKP64_06835.

## Reductive pentose phosphate cycle (Calvin cycle) (module M00165, partly present)
1) CO2 + D-Ribulose 1,5-bisphosphate <=> 3-Phospho-D-glycerate. Reaction R00024. No gene is listed for this step.
2) 3-Phospho-D-glycerate <=> 3-Phospho-D-glyceroyl phosphate. ATP + 3-Phospho-D-glycerate <=> ADP + 3-Phospho-D-glyceroyl phosphate (R01512, EC 2.7.2.3). Catalysed by phosphoglycerate kinase: BKP64_00295.
3) 3-Phospho-D-glyceroyl phosphate <=> D-Glyceraldehyde 3-phosphate. D-Glyceraldehyde 3-phosphate + Orthophosphate + NAD+ <=> 3-Phospho-D-glyceroyl phosphate + NADH + H+ (R01061, EC 1.2.1.12). Catalysed by glyceraldehyde 3-phosphate dehydrogenase (phosphorylating): BKP64_03145, BKP64_04240.
4) D-Glyceraldehyde 3-phosphate <=> Glycerone phosphate (R01015, EC 5.3.1.1). Catalysed by triosephosphate isomerase (TIM): BKP64_18290.
5) D-Glyceraldehyde 3-phosphate + Glycerone phosphate <=> D-Fructose 1,6-bisphosphate. D-Fructose 1,6-bisphosphate <=> Glycerone phosphate + D-Glyceraldehyde 3-phosphate (R01068, EC 4.1.2.13). Catalysed by fructose-bisphosphate aldolase, class I: BKP64_07250; fructose-bisphosphate aldolase, class II: BKP64_00300.
6) D-Fructose 1,6-bisphosphate <=> D-Fructose 6-phosphate. Reaction R00762. No gene is listed for this step.
7) D-Fructose 6-phosphate + D-Glyceraldehyde 3-phosphate <=> D-Erythrose 4-phosphate + D-Xylulose 5-phosphate. Reaction R01067 (BKP64_00285), as in step 1 of module M00007.
8) D-Erythrose 4-phosphate + Glycerone phosphate <=> Sedoheptulose 1,7-bisphosphate. Sedoheptulose 1,7-bisphosphate <=> Glycerone phosphate + D-Erythrose 4-phosphate (R01829, EC 4.1.2.13). Catalysed by fructose-bisphosphate aldolase, class I: BKP64_07250; fructose-bisphosphate aldolase, class II: BKP64_00300.
9) From the product of step 7: D-Erythrose 4-phosphate + D-Fructose 6-phosphate <=> Sedoheptulose 7-phosphate + D-Glyceraldehyde 3-phosphate. Reaction R08575 (BKP64_03210, BKP64_04190), as in step 2 of module M00007.
10) From the product of step 8: Sedoheptulose 1,7-bisphosphate <=> Sedoheptulose 7-phosphate. Reaction R01845. No gene is listed for this step.
11) Sedoheptulose 7-phosphate + D-Glyceraldehyde 3-phosphate <=> D-Ribose 5-phosphate + D-Xylulose 5-phosphate. Reaction R01641 (BKP64_00285), as in step 3 of module M00007.
12) D-Ribose 5-phosphate <=> D-Ribulose 5-phosphate. Reaction R01056 (BKP64_17635), as in step 5 of module M00007.
13) From the product of step 11: D-Xylulose 5-phosphate <=> D-Ribulose 5-phosphate. Reaction R01529 (BKP64_17270), as in step 4 of module M00007.
14) D-Ribulose 5-phosphate <=> D-Ribulose 1,5-bisphosphate. ATP + D-Ribulose 5-phosphate <=> ADP + D-Ribulose 1,5-bisphosphate (R01523, EC 2.7.1.19). Catalysed by phosphoribulokinase: BKP64_17140.

## Pentose phosphate pathway (Pentose phosphate cycle) (module M00004, partly present)
1) beta-D-Glucose 6-phosphate <=> D-Glucono-1,5-lactone 6-phosphate. Reaction R02736 (BKP64_03580), as in step 1 of module M00008. Alternatively: beta-D-Glucose 6-phosphate + NAD+ <=> D-Glucono-1,5-lactone 6-phosphate + NADH + H+ (R10907, EC 1.1.1.363). Catalysed by glucose-6-phosphate 1-dehydrogenase: BKP64_03580.
2) D-Glucono-1,5-lactone 6-phosphate <=> 6-Phospho-D-gluconate. Reaction R02035 (BKP64_03585), as in step 2 of module M00008.
3) 6-Phospho-D-gluconate <=> D-Ribulose 5-phosphate. Reaction R01528 or R10221. No gene is listed for this step.
4) D-Ribulose 5-phosphate <=> D-Xylulose 5-phosphate. Reaction R01529 (BKP64_17270), as in step 4 of module M00007.
5) From the product of step 3: D-Ribulose 5-phosphate <=> D-Ribose 5-phosphate. Reaction R01056 (BKP64_17635), as in step 5 of module M00007.
6) D-Ribose 5-phosphate + D-Xylulose 5-phosphate <=> Sedoheptulose 7-phosphate + D-Glyceraldehyde 3-phosphate. Reaction R01641 (BKP64_00285), as in step 3 of module M00007.
7) Sedoheptulose 7-phosphate + D-Glyceraldehyde 3-phosphate <=> D-Erythrose 4-phosphate + D-Fructose 6-phosphate. Reaction R08575 (BKP64_03210, BKP64_04190), as in step 2 of module M00007.
8) D-Erythrose 4-phosphate + D-Xylulose 5-phosphate <=> D-Fructose 6-phosphate + D-Glyceraldehyde 3-phosphate. Reaction R01067 (BKP64_00285), as in step 1 of module M00007.
9) D-Fructose 6-phosphate <=> alpha-D-Glucose 6-phosphate. alpha-D-Glucose 6-phosphate <=> D-Fructose 6-phosphate (R13199, EC 5.3.1.9). Catalysed by glucose-6-phosphate isomerase: BKP64_12740.
10) alpha-D-Glucose 6-phosphate <=> beta-D-Glucose 6-phosphate (R02739, EC 5.1.3.15, 5.3.1.9). Catalysed by glucose-6-phosphate 1-epimerase: BKP64_04705; glucose-6-phosphate isomerase: BKP64_12740.

## Reductive citrate cycle (Arnon-Buchanan cycle) (module M00173, partly present)
1) Acetyl-CoA <=> Pyruvate. 2 Reduced ferredoxin + Acetyl-CoA + CO2 + 2 H+ <=> 2 Oxidized ferredoxin + Pyruvate + CoA (R01196, EC 1.2.7.1). Catalysed by pyruvate-ferredoxin/flavodoxin oxidoreductase: BKP64_16750. Alternatively: Pyruvate + CoA + Oxidized flavodoxin <=> Acetyl-CoA + CO2 + Reduced flavodoxin (R10866, EC 1.2.8.1). Catalysed by pyruvate-ferredoxin/flavodoxin oxidoreductase: BKP64_16750.
2) Pyruvate <=> Phosphoenolpyruvate. ATP + Pyruvate + H2O <=> AMP + Phosphoenolpyruvate + Orthophosphate (R00199, EC 2.7.9.2). Catalysed by pyruvate, water dikinase: BKP64_03285, BKP64_04195.
3) Phosphoenolpyruvate <=> Oxaloacetate. Orthophosphate + Oxaloacetate <=> H2O + Phosphoenolpyruvate + CO2 (R00345, EC 4.1.1.31). Catalysed by phosphoenolpyruvate carboxylase: BKP64_10225.
4) Oxaloacetate <=> (S)-Malate. Reaction R00342. No gene is listed for this step.
5) (S)-Malate <=> Fumarate. Reaction R01082 (BKP64_08695, aspA), as in step 7 of module M00982.
6) Fumarate <=> Succinate. Reaction R02164 (BKP64_06725, BKP64_06720, BKP64_06735, BKP64_06730), as in step 6 of module M00982.
7) Succinate <=> Succinyl-CoA. ATP + Succinate + CoA <=> ADP + Orthophosphate + Succinyl-CoA (R00405, EC 6.2.1.5). Catalysed by succinyl-CoA synthetase alpha subunit: BKP64_06695; succinyl-CoA synthetase beta subunit: BKP64_06700.
8) Succinyl-CoA <=> 2-Oxoglutarate. Reaction R01197. No gene is listed for this step.
9) 2-Oxoglutarate <=> Isocitrate. Isocitrate + NADP+ <=> 2-Oxoglutarate + CO2 + NADPH + H+ (R00267, EC 1.1.1.42). Catalysed by isocitrate dehydrogenase: BKP64_05865, BKP64_14870.
10) Isocitrate <=> cis-Aconitate. Isocitrate <=> cis-Aconitate + H2O (R01900, EC 4.2.1.3). Catalysed by aconitate hydratase: BKP64_16555; aconitate hydratase 2 / 2-methylisocitrate dehydratase: BKP64_03415.
11) cis-Aconitate <=> Citrate. Citrate <=> cis-Aconitate + H2O (R01325, EC 4.2.1.3). Catalysed by aconitate hydratase: BKP64_16555; aconitate hydratase 2 / 2-methylisocitrate dehydratase: BKP64_03415.
12) Citrate <=> (3S)-Citryl-CoA. Reaction R01322. No gene is listed for this step.
13) (3S)-Citryl-CoA <=> Oxaloacetate + Acetyl-CoA. Reaction R00354. No gene is listed for this step.

## Phenylacetate degradation, phenylaxetate => acetyl-CoA/succinyl-CoA (module M00878, partly present)
1) Phenylacetic acid <=> Phenylacetyl-CoA. ATP + Phenylacetic acid + CoA <=> AMP + Diphosphate + Phenylacetyl-CoA (R02539, EC 6.2.1.30). Catalysed by phenylacetate-CoA ligase: BKP64_18470.
2) Phenylacetyl-CoA <=> 2-(1,2-Epoxy-1,2-dihydrophenyl)acetyl-CoA. Phenylacetyl-CoA + Oxygen + NADPH + H+ <=> 2-(1,2-Epoxy-1,2-dihydrophenyl)acetyl-CoA + H2O + NADP+ (R09838, EC 1.14.13.149). Catalysed by ring-1,2-phenylacetyl-CoA epoxidase subunit PaaA: BKP64_18465; ring-1,2-phenylacetyl-CoA epoxidase subunit PaaB: BKP64_18460; ring-1,2-phenylacetyl-CoA epoxidase subunit PaaC: BKP64_18455; ring-1,2-phenylacetyl-CoA epoxidase subunit PaaD: BKP64_18450; ring-1,2-phenylacetyl-CoA epoxidase subunit PaaE: BKP64_18445.
3) 2-(1,2-Epoxy-1,2-dihydrophenyl)acetyl-CoA <=> 2-Oxepin-2(3H)-ylideneacetyl-CoA (R09837, EC 5.3.3.18). Catalysed by 2-(1,2-epoxy-1,2-dihydrophenyl)acetyl-CoA isomerase: BKP64_13555, BKP64_18490.
4) 2-Oxepin-2(3H)-ylideneacetyl-CoA <=> 3-Oxo-5,6-dehydrosuberyl-CoA semialdehyde. 2-Oxepin-2(3H)-ylideneacetyl-CoA + H2O <=> 3-Oxo-5,6-dehydrosuberyl-CoA semialdehyde (R09836, EC 3.3.2.12). Catalysed by oxepin-CoA hydrolase / 3-oxo-5,6-dehydrosuberyl-CoA semialdehyde dehydrogenase: BKP64_18440.
5) 3-Oxo-5,6-dehydrosuberyl-CoA semialdehyde <=> 3-Oxo-5,6-dehydrosuberyl-CoA. 3-Oxo-5,6-dehydrosuberyl-CoA semialdehyde + NADP+ + H2O <=> 3-Oxo-5,6-dehydrosuberyl-CoA + NADPH + H+ (R09820, EC 1.2.1.91). Catalysed by oxepin-CoA hydrolase / 3-oxo-5,6-dehydrosuberyl-CoA semialdehyde dehydrogenase: BKP64_18440.
6) 3-Oxo-5,6-dehydrosuberyl-CoA <=> 5-Carboxy-2-pentenoyl-CoA. 3-Oxo-5,6-dehydrosuberyl-CoA + CoA <=> 5-Carboxy-2-pentenoyl-CoA + Acetyl-CoA (R09839, EC 2.3.1.223). Catalysed by 2-(1,2-epoxy-1,2-dihydrophenyl)acetyl-CoA isomerase: BKP64_13555, BKP64_18490.
7) 5-Carboxy-2-pentenoyl-CoA <=> (3S)-3-Hydroxyadipyl-CoA. 5-Carboxy-2-pentenoyl-CoA + H2O <=> (3S)-3-Hydroxyadipyl-CoA (R06942, EC 4.2.1.17). Catalysed by 3-hydroxyacyl-CoA dehydrogenase / enoyl-CoA hydratase / 3-hydroxybutyryl-CoA epimerase: BKP64_08305; 3-hydroxyacyl-CoA dehydrogenase / enoyl-CoA hydratase / 3-hydroxybutyryl-CoA epimerase / enoyl-CoA isomerase: BKP64_06765.
8) (3S)-3-Hydroxyadipyl-CoA <=> 3-Oxoadipyl-CoA. (3S)-3-Hydroxyadipyl-CoA + NAD+ <=> 3-Oxoadipyl-CoA + NADH + H+ (R06941, EC 1.1.1.157, 1.1.1.35). Catalysed by 3-hydroxybutyryl-CoA dehydrogenase: BKP64_18485; 3-hydroxyacyl-CoA dehydrogenase / enoyl-CoA hydratase / 3-hydroxybutyryl-CoA epimerase: BKP64_08305; 3-hydroxyacyl-CoA dehydrogenase / enoyl-CoA hydratase / 3-hydroxybutyryl-CoA epimerase / enoyl-CoA isomerase: BKP64_06765.
9) 3-Oxoadipyl-CoA <=> Succinyl-CoA. Succinyl-CoA + Acetyl-CoA <=> CoA + 3-Oxoadipyl-CoA (R00829, EC 2.3.1.16, 2.3.1.174). Catalysed by acetyl-CoA acyltransferase: fadA (BKP64_06760); 3-oxoadipyl-CoA thiolase: BKP64_18475.

## Formaldehyde assimilation, serine pathway (module M00346, partly present)
1) Glycine <=> L-Serine. 5,10-Methylenetetrahydrofolate + Glycine + H2O <=> Tetrahydrofolate + L-Serine (R00945, EC 2.1.2.1). Catalysed by glycine hydroxymethyltransferase: glyA (BKP64_11895).
2) L-Serine <=> Hydroxypyruvate. L-Serine + Glyoxylate <=> Hydroxypyruvate + Glycine (R00588, EC 2.6.1.45). Catalysed by alanine-glyoxylate transaminase / serine-glyoxylate transaminase / serine-pyruvate transaminase: BKP64_01010.
3) Hydroxypyruvate <=> D-Glycerate. D-Glycerate + NAD+ <=> Hydroxypyruvate + NADH + H+ (R01388, EC 1.1.1.29, 1.1.1.81). Catalysed by glycerate dehydrogenase: BKP64_00195; glyoxylate/hydroxypyruvate reductase: BKP64_14240.
4) D-Glycerate <=> 2-Phospho-D-glycerate. Reaction R08572. No gene is listed for this step.
5) 2-Phospho-D-glycerate <=> Phosphoenolpyruvate. 2-Phospho-D-glycerate <=> Phosphoenolpyruvate + H2O (R00658, EC 4.2.1.11). Catalysed by enolase 1/2/3: BKP64_08085.
6) Phosphoenolpyruvate <=> Oxaloacetate. Reaction R00345 (BKP64_10225), as in step 3 of module M00173.
7) Oxaloacetate <=> (S)-Malate. Reaction R00342. No gene is listed for this step.
8) (S)-Malate <=> L-Malyl-CoA. Reaction R01256. No gene is listed for this step.
9) L-Malyl-CoA <=> Glyoxylate. Reaction R00473. No gene is listed for this step.
10) Glyoxylate <=> Glycine. Reaction R00588 (BKP64_01010), as in step 2 of module M00346.

## Benzoate degradation, cyclohexanecarboxylic acid =>pimeloyl-CoA (module M00540, partly present)
1) Cyclohexane-1-carboxylate <=> Cyclohexane-1-carbonyl-CoA. Cyclohexane-1-carboxylate + CoA + ATP <=> Cyclohexane-1-carbonyl-CoA + AMP + Diphosphate (R05620, EC 6.2.1.-). Catalysed by cyclohexanecarboxylate-CoA ligase: BKP64_15440.
2) Cyclohexane-1-carbonyl-CoA <=> Cyclohex-1-ene-1-carbonyl-CoA. Cyclohexane-1-carbonyl-CoA + Acceptor <=> Cyclohex-1-ene-1-carbonyl-CoA + Reduced acceptor (R05619, EC 1.3.-.-). Catalysed by cyclohexanecarboxyl-CoA dehydrogenase: BKP64_15425.
3) Cyclohex-1-ene-1-carbonyl-CoA <=> 2-Hydroxycyclohexane-1-carbonyl-CoA. Reaction R05600. No gene is listed for this step.
4) 2-Hydroxycyclohexane-1-carbonyl-CoA <=> 2-Oxocyclohexane-1-carbonyl-CoA. 2-Hydroxycyclohexane-1-carbonyl-CoA + NAD+ <=> 2-Oxocyclohexane-1-carbonyl-CoA + NADH + H+ (R05582, EC 1.1.1.-). Catalysed by 2-hydroxycyclohexanecarboxyl-CoA dehydrogenase: BKP64_15435.
5) 2-Oxocyclohexane-1-carbonyl-CoA <=> Pimeloyl-CoA. 2-Oxocyclohexane-1-carbonyl-CoA + H2O <=> Pimeloyl-CoA (R05592, EC 3.1.2.-). Catalysed by 2-ketocyclohexanecarboxyl-CoA hydrolase: BKP64_15430.

## Assimilatory sulfate reduction, sulfate => H2S (module M00176, partly present)
1) Sulfate <=> Adenylyl sulfate. ATP + Sulfate <=> Diphosphate + Adenylyl sulfate (R00529, EC 2.7.7.4). Catalysed by sulfate adenylyltransferase subunit 1: BKP64_02110; sulfate adenylyltransferase subunit 2: BKP64_02115.
2) Adenylyl sulfate <=> 3'-Phosphoadenylyl sulfate. Reaction R00509. No gene is listed for this step.
3) 3'-Phosphoadenylyl sulfate <=> Sulfite. Thioredoxin + 3'-Phosphoadenylyl sulfate <=> Thioredoxin disulfide + Sulfite + Adenosine 3',5'-bisphosphate (R02021, EC 1.8.4.8). Catalysed by phosphoadenosine phosphosulfate reductase: BKP64_04880.
4) Sulfite <=> Hydrogen sulfide. Hydrogen sulfide + 3 NADP+ + 3 H2O <=> Sulfite + 3 NADPH + 3 H+ (R00858, EC 1.8.1.2). Catalysed by sulfite reductase (NADPH) flavoprotein alpha-component: BKP64_05955; sulfite reductase (NADPH) hemoprotein beta-component: BKP64_05165.

## Dissimilatory nitrate reduction, nitrate => ammonia (module M00530, partly present)
1) Nitrate <=> Nitrite. Nitrite + Acceptor + H2O <=> Nitrate + Reduced acceptor (R00798, EC 1.7.99.-). Catalysed by nitrate reductase / nitrite oxidoreductase, alpha subunit: BKP64_00035; nitrate reductase / nitrite oxidoreductase, beta subunit: BKP64_00040; nitrate reductase gamma subunit: BKP64_00050. Alternatively: Nitrate + Hydroquinone <=> Nitrite + Quinone + H2O (R09497, EC 1.7.5.1). Catalysed by nitrate reductase / nitrite oxidoreductase, alpha subunit: BKP64_00035; nitrate reductase / nitrite oxidoreductase, beta subunit: BKP64_00040; nitrate reductase gamma subunit: BKP64_00050.
2) Nitrite <=> Ammonia. Reaction R00787 or R05712. No gene is listed for this step.

## Dimethylsulfoniopropionate (DMSP) degradation, demethylation pathway, DMSP => methanethiol (module M00990, partly present)
1) S,S-Dimethyl-beta-propiothetin <=> 3-(Methylthio)propanoate. Reaction R10333. No gene is listed for this step.
2) 3-(Methylthio)propanoate <=> 3-(Methylthio)propanoyl-CoA. ATP + 3-(Methylthio)propanoate + CoA <=> AMP + Diphosphate + 3-(Methylthio)propanoyl-CoA (R10820, EC 6.2.1.44). Catalysed by 3-(methylthio)propionyl---CoA ligase: BKP64_09035.
3) 3-(Methylthio)propanoyl-CoA <=> 3-(Methylthio)acryloyl-CoA. 3-(Methylthio)propanoyl-CoA + Acceptor <=> 3-(Methylthio)acryloyl-CoA + Reduced acceptor (R11130, EC 1.3.99.41). Catalysed by 3-(methylsulfanyl)propanoyl-CoA dehydrogenase: BKP64_02035, BKP64_02040, BKP64_15310.
4) 3-(Methylthio)acryloyl-CoA <=> Methanethiol + Acetaldehyde. Reaction R10936. No gene is listed for this step.

## Further reactions
- Acetyl-CoA <=> Malonyl-CoA. ATP + Acetyl-CoA + HCO3- <=> ADP + Orthophosphate + Malonyl-CoA (R00742, EC 6.4.1.2). Catalysed by acetyl-CoA carboxylase, biotin carboxylase subunit: BKP64_05815, BKP64_17595; acetyl-CoA carboxylase carboxyl transferase subunit alpha: BKP64_08105; acetyl-CoA carboxylase carboxyl transferase subunit beta: BKP64_05015; acetyl-CoA carboxylase biotin carboxyl carrier protein: BKP64_05820, BKP64_17600.
- 3-Hydroxypropionyl-CoA <=> Propenoyl-CoA. 3-Hydroxypropionyl-CoA <=> Propenoyl-CoA + H2O (R03045, EC 4.2.1.17). Catalysed by 3-hydroxyacyl-CoA dehydrogenase / enoyl-CoA hydratase / 3-hydroxybutyryl-CoA epimerase: BKP64_08305; 3-hydroxyacyl-CoA dehydrogenase / enoyl-CoA hydratase / 3-hydroxybutyryl-CoA epimerase / enoyl-CoA isomerase: BKP64_06765.
- Propenoyl-CoA <=> Propanoyl-CoA. Propanoyl-CoA + NADP+ <=> Propenoyl-CoA + NADPH + H+ (R00919, EC 1.3.1.-). Catalysed by acrylyl-CoA reductase (NADPH): BKP64_05155.
- Crotonoyl-CoA <=> (S)-3-Hydroxybutanoyl-CoA. (S)-3-Hydroxybutanoyl-CoA <=> Crotonoyl-CoA + H2O (R03026, EC 4.2.1.17). Catalysed by 3-hydroxyacyl-CoA dehydrogenase / enoyl-CoA hydratase / 3-hydroxybutyryl-CoA epimerase: BKP64_08305; 3-hydroxyacyl-CoA dehydrogenase / enoyl-CoA hydratase / 3-hydroxybutyryl-CoA epimerase / enoyl-CoA isomerase: BKP64_06765.
- (S)-3-Hydroxybutanoyl-CoA <=> Acetoacetyl-CoA. (S)-3-Hydroxybutanoyl-CoA + NAD+ <=> Acetoacetyl-CoA + NADH + H+ (R01975, EC 1.1.1.35). Catalysed by 3-hydroxyacyl-CoA dehydrogenase / enoyl-CoA hydratase / 3-hydroxybutyryl-CoA epimerase: BKP64_08305; 3-hydroxyacyl-CoA dehydrogenase / enoyl-CoA hydratase / 3-hydroxybutyryl-CoA epimerase / enoyl-CoA isomerase: BKP64_06765; 3-hydroxyacyl-CoA dehydrogenase: BKP64_14230, BKP64_15915.
- Acetoacetyl-CoA <=> Acetyl-CoA. 2 Acetyl-CoA <=> CoA + Acetoacetyl-CoA (R00238, EC 2.3.1.16, 2.3.1.9). Catalysed by acetyl-CoA C-acetyltransferase: BKP64_02305, BKP64_02700, BKP64_08300, BKP64_09235, BKP64_14225, BKP64_15910, BKP64_18760; acetyl-CoA acyltransferase: fadA.
- Acetoacetyl-CoA <=> (R)-3-Hydroxybutanoyl-CoA. (R)-3-Hydroxybutanoyl-CoA + NADP+ <=> Acetoacetyl-CoA + NADPH + H+ (R01977, EC 1.1.1.36). Catalysed by acetoacetyl-CoA reductase: BKP64_00855.
- (R)-3-Hydroxybutanoyl-CoA <=> Crotonoyl-CoA. (R)-3-Hydroxybutanoyl-CoA <=> Crotonoyl-CoA + H2O (R03027, EC 4.2.1.55). Catalysed by 3-hydroxybutyryl-CoA dehydratase: BKP64_04820.
- Oxaloacetate + Acetyl-CoA <=> Citrate. Citrate + CoA <=> Acetyl-CoA + H2O + Oxaloacetate (R00351, EC 2.3.3.1, 2.3.3.5). Catalysed by citrate synthase: BKP64_06740; 2-methylcitrate synthase: BKP64_04490.
- Isocitrate <=> Oxalosuccinate. Isocitrate + NADP+ <=> Oxalosuccinate + NADPH + H+ (R01899, EC 1.1.1.42). Catalysed by isocitrate dehydrogenase: BKP64_05865, BKP64_14870.
- Oxalosuccinate <=> 2-Oxoglutarate. Oxalosuccinate <=> 2-Oxoglutarate + CO2 (R00268, EC 1.1.1.42). Catalysed by isocitrate dehydrogenase: BKP64_05865, BKP64_14870.
- 2-Oxoglutarate <=> L-Glutamate. L-Glutamate + NADP+ + H2O <=> 2-Oxoglutarate + Ammonia + NADPH + H+ (R00248, EC 1.4.1.13). Catalysed by glutamate synthase (NADPH) large chain: BKP64_11925; glutamate synthase (NADPH) small chain: BKP64_11920.
- 5-Aminopentanoate <=> 5-Oxopentanoate. 5-Aminopentanoate + 2-Oxoglutarate <=> 5-Oxopentanoate + L-Glutamate (R02274, EC 2.6.1.48). Catalysed by 4-aminobutyrate aminotransferase / (S)-3-amino-2-methylpropionate transaminase / 5-aminovalerate transaminase: BKP64_15230, BKP64_15795.
- 5-Oxopentanoate <=> Glutarate. 5-Oxopentanoate + NAD+ + H2O <=> Glutarate + NADH + H+ (R02401, EC 1.2.1.20). Catalysed by succinate-semialdehyde dehydrogenase / glutarate-semialdehyde dehydrogenase: gabD (BKP64_13615), gabD (BKP64_15800), BKP64_16695.
- Glutaryl-CoA <=> Crotonoyl-CoA. Glutaryl-CoA + Electron-transferring flavoprotein <=> Crotonoyl-CoA + Reduced electron-transferring flavoprotein + CO2 (R02488, EC 1.3.8.6). Catalysed by glutaryl-CoA dehydrogenase: BKP64_14255.
- L-Lysine <=> D-Lysine (R00460, EC 5.1.1.10). Catalysed by amino-acid racemase: BKP64_07240.
- (R)-2-Hydroxyglutarate <=> 2-Oxoglutarate (R13036, EC 1.1.-.-). Catalysed by (R)-2-hydroxyglutarate dehydrogenase: BKP64_10105.
- Acetate <=> Acetyl-CoA. ATP + Acetate + CoA <=> AMP + Diphosphate + Acetyl-CoA (R00235, EC 6.2.1.1). Catalysed by acetyl-CoA synthetase: BKP64_10150.
- 10-Formyltetrahydrofolate <=> 5,10-Methenyltetrahydrofolate. 5,10-Methenyltetrahydrofolate + H2O <=> 10-Formyltetrahydrofolate + H+ (R01655, EC 3.5.4.9). Catalysed by methylenetetrahydrofolate dehydrogenase (NADP+) / methenyltetrahydrofolate cyclohydrolase: BKP64_03520.
- 5,10-Methenyltetrahydrofolate <=> 5,10-Methylenetetrahydrofolate. 5,10-Methylenetetrahydrofolate + NADP+ <=> 5,10-Methenyltetrahydrofolate + NADPH (R01220, EC 1.5.1.5). Catalysed by methylenetetrahydrofolate dehydrogenase (NADP+) / methenyltetrahydrofolate cyclohydrolase: BKP64_03520.
- 5,10-Methylenetetrahydrofolate <=> 5-Methyltetrahydrofolate. 5-Methyltetrahydrofolate + NAD+ <=> 5,10-Methylenetetrahydrofolate + NADH + H+ (R07168, EC 1.5.1.54). Catalysed by methylenetetrahydrofolate reductase (NADH): BKP64_00265.
- 5-Aminopentanal <=> 5-Aminopentanoate. 5-Aminopentanal + NAD+ + H2O <=> 5-Aminopentanoate + NADH + H+ (R12215, EC 1.2.1.19). Catalysed by aminobutyraldehyde dehydrogenase: BKP64_14690, BKP64_14720.
- Maleic acid <=> Fumarate (R01087, EC 5.2.1.1). Catalysed by maleate isomerase: BKP64_09135.
- 3-Oxopropanoate <=> Acetyl-CoA. 3-Oxopropanoate + CoA + NAD+ <=> Acetyl-CoA + CO2 + NADH + H+ (R00705, EC 1.2.1.18, 1.2.1.27). Catalysed by malonate-semialdehyde dehydrogenase (acetylating) / methylmalonate-semialdehyde dehydrogenase: BKP64_01285, BKP64_09630.
- 3-Oxopropanoate <=> Acetyl-CoA. 3-Oxopropanoate + CoA + NADP+ <=> Acetyl-CoA + CO2 + NADPH + H+ (R00706, EC 1.2.1.18). Catalysed by malonate-semialdehyde dehydrogenase (acetylating) / methylmalonate-semialdehyde dehydrogenase: BKP64_01285, BKP64_09630.
- D-Fructose 6-phosphate <=> D-Fructose 1,6-bisphosphate. ATP + D-Fructose 6-phosphate <=> ADP + D-Fructose 1,6-bisphosphate (R00756, EC 2.7.1.11). Catalysed by 6-phosphofructokinase 2: BKP64_07160; ATP-dependent phosphofructokinase / diphosphate-dependent phosphofructokinase: BKP64_11275.
- Oxaloacetate <=> Phosphoenolpyruvate. ATP + Oxaloacetate <=> ADP + Phosphoenolpyruvate + CO2 (R00341, EC 4.1.1.49). Catalysed by phosphoenolpyruvate carboxykinase (ATP): BKP64_16325.
- (S)-Malate <=> Pyruvate + CO2. (S)-Malate + NADP+ <=> Pyruvate + CO2 + NADPH + H+ (R00216, EC 1.1.1.40). Catalysed by malate dehydrogenase (oxaloacetate-decarboxylating)(NADP+): BKP64_11975.
- Thiosulfate <=> Tetrathionate. 2 Thiosulfate + 2 Ferricytochrome c <=> Tetrathionate + 2 Ferrocytochrome c (R00029, EC 1.8.2.2). Catalysed by thiosulfate dehydrogenase: BKP64_09495.
